KBase model GCF_000147835.2: Reactions with no subsystem (part 1 of 2)
Organism: Sphingobium chlorophenolicum L-1
202 reactions and 292 genes.

reaction | equation | compartment | EC | gene rule | PMID
rxn05250_c0: FACOAL160(ISO) | ATP + CoA + fa6 => PPi + AMP + fa6coa | cytosol | 6.2.1.3 | SPHCH_RS18060 and SPHCH_RS19505 and SPHCH_RS02265 and SPHCH_RS19060 and SPHCH_RS12725 and SPHCH_RS01145 and SPHCH_RS16425 and SPHCH_RS17990 and SPHCH_RS06255 and SPHCH_RS14775 and SPHCH_RS17445 and SPHCH_RS10390 and SPHCH_RS18995 and SPHCH_RS03000 and SPHCH_RS19075 and SPHCH_RS03425 and SPHCH_RS15305 and SPHCH_RS19115 and SPHCH_RS17540 and SPHCH_RS09310 and SPHCH_RS19370 and SPHCH_RS19005 and SPHCH_RS00870 and SPHCH_RS19240 and SPHCH_RS18210 and SPHCH_RS00825 and SPHCH_RS08510 and SPHCH_RS16815 and SPHCH_RS19775 and SPHCH_RS12950 | -
rxn10219_c0: isohexadecanoyl-1-acylglycerol-3-phosphate O-acyltransferase | fa6coa + 1-isohexadecanoyl-sn-glycerol 3-phosphate => CoA + H+ + 1,2-diisohexadecanoyl-sn-glycerol 3-phosphate | cytosol | 2.3.1.51 | SPHCH_RS05625 and SPHCH_RS05315 and SPHCH_RS11830 | -
rxn10225_c0: isohexadecanoyl-phosphatidate cytidylyltransferase | CTP + 1,2-diisohexadecanoyl-sn-glycerol 3-phosphate <=> PPi + H+ + CDP-1,2-diisohexadecanoylglycerol | cytosol | 2.7.7.41 | SPHCH_RS15830 and SPHCH_RS06730 | -
rxn10231_c0: isohexadecanoyl-CDPdiacylglycerol-serine O-phosphatidyltransferase | L-Serine + CDP-1,2-diisohexadecanoylglycerol => CMP + 2 H+ + Diisohexadecanoylphosphatidylserine | cytosol | 2.7.8.8 | SPHCH_RS06765 | -
rxn10237_c0: isohexadecanoyl-phosphatidylserine decarboxylase | 2 H+ + Diisohexadecanoylphosphatidylserine <=> CO2 + Diisohexadecanoylphosphatidylethanolamine | cytosol | 4.1.1.65 | SPHCH_RS06770 | -
rxn10264_c0: isohexadecanoyl-CDPdiacylglycerol:sn-glycerol-3-phosphate 3-phosphatidyltransferase | Glycerol-3-phosphate + CDP-1,2-diisohexadecanoylglycerol <=> CMP + Diisohexadecanoylphosphatidylglycerophosphate | cytosol | 2.7.8.5 | SPHCH_RS05620 | -
rxn10210_c0: isohexadecanoyl-glycerol-3-phosphate O-acyltransferase | Glycerol-3-phosphate + fa6coa => CoA + 1-isohexadecanoyl-sn-glycerol 3-phosphate | cytosol | 2.3.1.15 | SPHCH_RS03905 and SPHCH_RS11625 | -
rxn05456_c0: 14-methyl-pentadecanoyl-ACP:[acyl-carrier-protein] transferase | CoA + 2 H+ + 14-methyl-pentadecanoyl-ACP <=> fa6coa + ACP | cytosol | 2.3.1.0 | SPHCH_RS01595 | -
rxn05457_c0: [Acyl-carrier-protein] acetyltransferase | CoA + Myristoyl-ACP <=> Myristoyl-CoA + ACP | cytosol | - | SPHCH_RS01595 | -
rxn10203_c0: myristoyl-glycerol-3-phosphate O-acyltransferase | Glycerol-3-phosphate + Myristoyl-CoA => CoA + 1-tetradecanoyl-sn-glycerol 3-phosphate | cytosol | 2.3.1.15 | SPHCH_RS03905 and SPHCH_RS11625 | -
rxn10212_c0: myristoyl-1-acylglycerol-3-phosphate O-acyltransferase | H+ + Myristoyl-CoA + 1-tetradecanoyl-sn-glycerol 3-phosphate => CoA + 1,2-ditetradecanoyl-sn-glycerol 3-phosphate | cytosol | 2.3.1.51 | SPHCH_RS05625 and SPHCH_RS05315 and SPHCH_RS11830 | -
rxn05459_c0: stearyl-ACP:[acyl-carrier-protein] transferase | CoA + H+ + Octodecanoyl-ACP <=> strcoa + ACP | cytosol | 2.3.1.3 | SPHCH_RS01595 | -
rxn10213_c0: stearoyl-1-acylglycerol-3-phosphate O-acyltransferase | H+ + strcoa + 1-octadecanoyl-sn-glycerol 3-phosphate => CoA + 1,2-dioctadecanoyl-sn-glycerol 3-phosphate | cytosol | 2.3.1.51 | SPHCH_RS05625 and SPHCH_RS05315 and SPHCH_RS11830 | -
rxn05453_c0: 13-methyl-tetra-decanoyl-ACP:[acyl-carrier-protein] transferase | CoA + 2 H+ + 13-methyl-tetra-decanoyl-ACP <=> fa3coa + ACP | cytosol | 2.3.1.0 | SPHCH_RS01595 | -
rxn10208_c0: isopentadecanoyl-glycerol-3-phosphate O-acyltransferase | Glycerol-3-phosphate + fa3coa => CoA + 1-isopentadecanoyl-sn-glycerol 3-phosphate | cytosol | 2.3.1.15 | SPHCH_RS03905 and SPHCH_RS11625 | -
rxn10217_c0: isopentadecanoyl-1-acylglycerol-3-phosphate O-acyltransferase | fa3coa + 1-isopentadecanoyl-sn-glycerol 3-phosphate => CoA + H+ + 1,2-diisopentadecanoyl-sn-glycerol 3-phosphate | cytosol | 2.3.1.51 | SPHCH_RS05625 and SPHCH_RS05315 and SPHCH_RS11830 | -
rxn10223_c0: isopentadecanoyl-phosphatidate cytidylyltransferase | CTP + 1,2-diisopentadecanoyl-sn-glycerol 3-phosphate <=> PPi + H+ + CDP-1,2-diisopentadecanoylglycerol | cytosol | 2.7.7.41 | SPHCH_RS15830 and SPHCH_RS06730 | -
rxn10262_c0: isopentadecanoyl-CDPdiacylglycerol:sn-glycerol-3-phosphate 3-phosphatidyltransferase | Glycerol-3-phosphate + CDP-1,2-diisopentadecanoylglycerol <=> CMP + Diisopentadecanoylphosphatidylglycerophosphate | cytosol | 2.7.8.5 | SPHCH_RS05620 | -
rxn10229_c0: isopentadecanoyl-CDPdiacylglycerol-serine O-phosphatidyltransferase | L-Serine + CDP-1,2-diisopentadecanoylglycerol => CMP + 2 H+ + Diisopentadecanoylphosphatidylserine | cytosol | 2.7.8.8 | SPHCH_RS06765 | -
rxn10235_c0: isopentadecanoyl-phosphatidylserine decarboxylase | 2 H+ + Diisopentadecanoylphosphatidylserine <=> CO2 + Diisopentadecanoylphosphatidylethanolamine | cytosol | 4.1.1.65 | SPHCH_RS06770 | -
rxn05358_c0: 2-methylbutanoyl-CoA:[acyl-carrier-protein] transferase | 2-Methylbutyryl-CoA + ACP <=> CoA + H+ + 2-methylbutyryl-ACP | cytosol | 2.3.1.0 | SPHCH_RS01595 | -
rxn05359_c0: 4-methyl-3-oxo-hexanoyl-ACP:malonyl-[acyl-carrier-protein] C-acyltransferase (decarboxylating) | Malonyl-acyl-carrierprotein- + 2-methylbutyryl-ACP => CO2 + ACP + 4-methyl-3-oxo-hexanoyl-ACP | cytosol | 2.3.1.0 | SPHCH_RS01615 and SPHCH_RS11630 | -
rxn05408_c0: 2-methylpropionyl-CoA:[acyl-carrier-protein] transferase | Isobutyryl-CoA + ACP <=> CoA + H+ + isobutyryl-ACP | cytosol | 2.3.1.0 | SPHCH_RS01595 | -
rxn05409_c0: 2-methylpropionyl-ACP:malonyl-[acyl-carrier-protein] C-acyltransferase (decarboxylating) | Malonyl-acyl-carrierprotein- + isobutyryl-ACP => CO2 + ACP + 4-methyl-3-oxo-pentanoyl-ACP | cytosol | 2.3.1.0 | SPHCH_RS01615 and SPHCH_RS11630 | -
rxn05452_c0: 14-methyl-hexa-decanoyl-ACP:[acyl-carrier-protein] transferase | CoA + 2 H+ + 14-methyl-hexa-decanoyl-ACP <=> fa12coa + ACP | cytosol | 2.3.1.0 | SPHCH_RS01595 | -
rxn10215_c0: anteisoheptadecanoyl-1-acylglycerol-3-phosphate O-acyltransferase | fa12coa + 1-anteisoheptadecanoyl-sn-glycerol 3-phosphate => CoA + H+ + 1,2-dianteisoheptadecanoyl-sn-glycerol 3-phosphate | cytosol | 2.3.1.51 | SPHCH_RS11830 and SPHCH_RS05625 and SPHCH_RS05315 | -
rxn10221_c0: anteisoheptadecanoyl-phosphatidate cytidylyltransferase | CTP + 1,2-dianteisoheptadecanoyl-sn-glycerol 3-phosphate <=> PPi + H+ + CDP-1,2-dianteisoheptadecanoylglycerol | cytosol | 2.7.7.41 | SPHCH_RS15830 and SPHCH_RS06730 | -
rxn10227_c0: anteisoheptadecanoyl-CDPdiacylglycerol-serine O-phosphatidyltransferase | L-Serine + CDP-1,2-dianteisoheptadecanoylglycerol => CMP + 2 H+ + Dianteisoheptadecanoylphosphatidylserine | cytosol | 2.7.8.8 | SPHCH_RS06765 | -
rxn10233_c0: anteisoheptadecanoyl-phosphatidylserine decarboxylase | 2 H+ + Dianteisoheptadecanoylphosphatidylserine <=> CO2 + Dianteisoheptadecanoylphosphatidylethanolamine | cytosol | 4.1.1.65 | SPHCH_RS06770 | -
bio1_biomass: GramNegativeBiomass auto biomass | 35.5403 H2O + 40.1102 ATP + 0.00309647 NAD + 0.00309647 NADP + 0.00309647 CoA + 0.00309647 FAD + 0.00309647 Pyridoxal phosphate + 0.00309647 S-Adenosyl-L-methionine + 0.219088 L-Glutamate + 0.00309647 Heme + 0.00309647 Mn2+ + 0.50987 Glycine + 0.00309647 Zn2+ + 0.427934 L-Alanine + 0.135407 GTP + 0.285438 L-Lysine + 0.200831 L-Aspartate + 0.00309647 GSH + 0.00309647 Sulfate + 0.246697 L-Arginine + 0.0841036 CTP + 0.219088 L-Glutamine + 0.179456 L-Serine + 0.00309647 TPP + 0.00309647 Cu2+ + 0.127801 L-Methionine + 0.0908319 UTP + 0.00309647 Ca2+ + 0.0472019 L-Tryptophan + 0.154519 L-Phenylalanine + 0.120677 L-Tyrosine + 0.0761465 L-Cysteine + 0.00309647 Tetrahydrofolate + 0.00309647 Cl- + 0.375389 L-Leucine + 0.0115973 dATP + 0.00309647 Putrescine + 0.0792636 L-Histidine + 0.184355 L-Proline + 0.200831 L-Asparagine + 0.00309647 Co2+ + 0.352233 L-Valine + 0.211073 L-Threonine + 0.00309647 Calomide + 0.00309647 10-Formyltetrahydrofolate + 0.00309647 K+ + 0.00309647 Riboflavin + 0.0204395 dGTP + 0.00309647 Mg + 0.00309647 Spermidine + 0.241799 L-Isoleucine + 0.00309647 5-Methyltetrahydrofolate + 0.0204395 dCTP + 0.0115973 TTP + 0.00309647 Siroheme + 0.0250106 Bactoprenyl diphosphate + 0.00309647 Fe2+ + 0.00309647 fe3 + 0.00309647 ACP + 0.00309647 2-Demethylmenaquinone 8 + 0.0250106 core oligosaccharide lipid A + 0.00309647 Menaquinone 8 + 0.010648 phosphatidylethanolamine dioctadecanoyl + 0.010648 Phosphatidylglycerol dioctadecanoyl + 0.00309647 Ubiquinone-8 + 0.0250106 Peptidoglycan polymer (n subunits) + 0.010648 Diisoheptadecanoylphosphatidylethanolamine + 0.010648 Dianteisoheptadecanoylphosphatidylethanolamine + 0.010648 Diisoheptadecanoylphosphatidylglycerol + 0.010648 Dianteisoheptadecanoylphosphatidylglycerol + 0.010648 Stearoylcardiolipin (B. subtilis) + 0.010648 Isoheptadecanoylcardiolipin (B. subtilis) + 0.010648 Anteisoheptadecanoylcardiolipin (B. subtilis) + Protein biosynthesis + DNA replication + RNA transcription => 40 ADP + 39.9969 Phosphate + 0.484592 PPi + 40 H+ + 0.00309647 Dimethylbenzimidazole + 0.00309647 Cobinamide + Biomass + 0.00309647 apo-ACP + 0.0250106 Peptidoglycan polymer (n-1 subunits) | cytosol | - | - | -
rxn10199_c0: Peptidoglycan subunit synthesis | Undecaprenyl-diphospho-N-acetylmuramoyl--N-acetylglucosamine-L-ala-D-glu-meso-2-6-diaminopimeloyl-D-ala-D-ala + Peptidoglycan polymer (n-1 subunits) <=> Bactoprenyl diphosphate + Peptidoglycan polymer (n subunits) | cytosol | - | SPHCH_RS05635 and SPHCH_RS00150 and SPHCH_RS11280 | -
rxn10260_c0: anteisoheptadecanoyl-CDPdiacylglycerol:sn-glycerol-3-phosphate 3-phosphatidyltransferase | Glycerol-3-phosphate + CDP-1,2-dianteisoheptadecanoylglycerol <=> CMP + Dianteisoheptadecanoylphosphatidylglycerophosphate | cytosol | 2.7.8.5 | SPHCH_RS05620 | -
rxn10266_c0: anteisoheptadecanoyl-Phosphatidylglycerophosphate phosphohydrolase | H2O + Dianteisoheptadecanoylphosphatidylglycerophosphate => Phosphate + H+ + Dianteisoheptadecanoylphosphatidylglycerol | cytosol | 3.1.3.27 | - | -
rxn10338_c0: anteisoheptadecanoyl-cardiolipin synthase | 2 Dianteisoheptadecanoylphosphatidylglycerol <=> Glycerol + Anteisoheptadecanoylcardiolipin (B. subtilis) | cytosol | - | SPHCH_RS12450 | -
rxn10336_c0: stearoyl-cardiolipin synthase | 2 Phosphatidylglycerol dioctadecanoyl <=> Glycerol + Stearoylcardiolipin (B. subtilis) | cytosol | - | SPHCH_RS12450 | -
rxn10337_c0: isoheptadecanoyl-cardiolipin synthase | 2 Diisoheptadecanoylphosphatidylglycerol <=> Glycerol + Isoheptadecanoylcardiolipin (B. subtilis) | cytosol | - | SPHCH_RS12450 | -
rxn10335_c0: myristoyl-cardiolipin synthase | 2 Phosphatidylglycerol ditetradecanoyl <=> Glycerol + Myristoylcardiolipin (B. subtilis) | cytosol | - | SPHCH_RS12450 | -
rxn10342_c0: isohexadecanoyl-cardiolipin synthase | 2 Diisohexadecanoylphosphatidylglycerol <=> Glycerol + Isohexadecanoylcardiolipin (B. subtilis) | cytosol | - | SPHCH_RS12450 | -
rxn10340_c0: isopentadecanoyl-cardiolipin synthase | 2 Diisopentadecanoylphosphatidylglycerol <=> Glycerol + Isopentadecanoylcardiolipin (B. subtilis) | cytosol | - | SPHCH_RS12450 | -
rxn10334_c0: palmitoyl-cardiolipin synthase | 2 Phosphatidylglycerol dihexadecanoyl <=> Glycerol + Palmitoylcardiolipin (B. subtilis) | cytosol | - | SPHCH_RS12450 | -
rxn10339_c0: isotetradecanoyl-cardiolipin synthase | 2 Diisotetradecanoylphosphatidylglycerol <=> Glycerol + Isotetradecanoylcardiolipin (B. subtilis) | cytosol | - | SPHCH_RS12450 | -
rxn10341_c0: anteisopentadecanoyl-cardiolipin synthase | 2 Dianteisopentadecanoylphosphatidylglycerol <=> Glycerol + Anteisopentadecanoylcardiolipin (B. subtilis) | cytosol | - | SPHCH_RS12450 | -
rxn10206_c0: anteisoheptadecanoyl-glycerol-3-phosphate O-acyltransferase | Glycerol-3-phosphate + fa12coa => CoA + 1-anteisoheptadecanoyl-sn-glycerol 3-phosphate | cytosol | 2.3.1.15 | SPHCH_RS03905 and SPHCH_RS11625 | -
rxn05451_c0: 12-methyl-tetra-decanoyl-ACP:[acyl-carrier-protein] transferase | CoA + 2 H+ + 12-methyl-tetra-decanoyl-ACP <=> fa4coa + ACP | cytosol | 2.3.1.0 | SPHCH_RS01595 | -
rxn10209_c0: anteisopentadecanoyl-glycerol-3-phosphate O-acyltransferase | Glycerol-3-phosphate + fa4coa => CoA + 1-anteisopentadecanoyl-sn-glycerol 3-phosphate | cytosol | 2.3.1.15 | SPHCH_RS03905 and SPHCH_RS11625 | -
rxn10218_c0: anteisopentadecanoyl-1-acylglycerol-3-phosphate O-acyltransferase | fa4coa + 1-anteisopentadecanoyl-sn-glycerol 3-phosphate => CoA + H+ + 1,2-dianteisopentadecanoyl-sn-glycerol 3-phosphate | cytosol | 2.3.1.51 | SPHCH_RS05625 and SPHCH_RS05315 and SPHCH_RS11830 | -
rxn10224_c0: anteisopentadecanoyl-phosphatidate cytidylyltransferase | CTP + 1,2-dianteisopentadecanoyl-sn-glycerol 3-phosphate <=> PPi + H+ + CDP-1,2-dianteisopentadecanoylglycerol | cytosol | 2.7.7.41 | SPHCH_RS15830 and SPHCH_RS06730 | -
rxn10230_c0: anteisopentadecanoyl-CDPdiacylglycerol-serine O-phosphatidyltransferase | L-Serine + CDP-1,2-dianteisopentadecanoylglycerol => CMP + 2 H+ + Dianteisopentadecanoylphosphatidylserine | cytosol | 2.7.8.8 | SPHCH_RS06765 | -
rxn10236_c0: anteisopentadecanoyl-phosphatidylserine decarboxylase | 2 H+ + Dianteisopentadecanoylphosphatidylserine <=> CO2 + Dianteisopentadecanoylphosphatidylethanolamine | cytosol | 4.1.1.65 | SPHCH_RS06770 | -
rxn10263_c0: anteisopentadecanoyl-CDPdiacylglycerol:sn-glycerol-3-phosphate 3-phosphatidyltransferase | Glycerol-3-phosphate + CDP-1,2-dianteisopentadecanoylglycerol <=> CMP + Dianteisopentadecanoylphosphatidylglycerophosphate | cytosol | 2.7.8.5 | SPHCH_RS05620 | -
rxn05455_c0: 12-methyl-tridecanoyl-ACP:[acyl-carrier-protein] transferase | CoA + 2 H+ + 12-methyl-tridecanoyl-ACP <=> fa1coa + ACP | cytosol | 2.3.1.0 | SPHCH_RS01595 | -
rxn10216_c0: isotetradecanoyl-1-acylglycerol-3-phosphate O-acyltransferase | fa1coa + 1-isotetradecanoyl-sn-glycerol 3-phosphate => CoA + H+ + 1,2-diisotetradecanoyl-sn-glycerol 3-phosphate | cytosol | 2.3.1.51 | SPHCH_RS11830 and SPHCH_RS05625 and SPHCH_RS05315 | -
rxn10222_c0: isotetradecanoyl-phosphatidate cytidylyltransferase | CTP + 1,2-diisotetradecanoyl-sn-glycerol 3-phosphate <=> PPi + H+ + CDP-1,2-diisotetradecanoylglycerol | cytosol | 2.7.7.41 | SPHCH_RS15830 and SPHCH_RS06730 | -
rxn10228_c0: isotetradecanoyl-CDPdiacylglycerol-serine O-phosphatidyltransferase | L-Serine + CDP-1,2-diisotetradecanoylglycerol => CMP + 2 H+ + Diisotetradecanoylphosphatidylserine | cytosol | 2.7.8.8 | SPHCH_RS06765 | -
rxn10234_c0: isotetradecanoyl-phosphatidylserine decarboxylase | 2 H+ + Diisotetradecanoylphosphatidylserine <=> CO2 + Diisotetradecanoylphosphatidylethanolamine | cytosol | 4.1.1.65 | SPHCH_RS06770 | -
rxn10261_c0: isotetradecanoyl-CDPdiacylglycerol:sn-glycerol-3-phosphate 3-phosphatidyltransferase | Glycerol-3-phosphate + CDP-1,2-diisotetradecanoylglycerol <=> CMP + Diisotetradecanoylphosphatidylglycerophosphate | cytosol | 2.7.8.5 | SPHCH_RS05620 | -
rxn10207_c0: isotetradecanoyl-glycerol-3-phosphate O-acyltransferase | Glycerol-3-phosphate + fa1coa => CoA + 1-isotetradecanoyl-sn-glycerol 3-phosphate | cytosol | 2.3.1.15 | SPHCH_RS03905 and SPHCH_RS11625 | -
rxn05454_c0: 15-methyl-hexa-decanoyl-ACP:[acyl-carrier-protein] transferase | CoA + 2 H+ + 15-methyl-hexa-decanoyl-ACP <=> fa11coa + ACP | cytosol | 2.3.1.0 | SPHCH_RS01595 | -
rxn10205_c0: isoheptadecanoyl-glycerol-3-phosphate O-acyltransferase | Glycerol-3-phosphate + fa11coa => CoA + 1-isoheptadecanoyl-sn-glycerol 3-phosphate | cytosol | 2.3.1.15 | SPHCH_RS03905 and SPHCH_RS11625 | -
rxn10214_c0: isoheptadecanoyl-1-acylglycerol-3-phosphate O-acyltransferase | fa11coa + 1-isoheptadecanoyl-sn-glycerol 3-phosphate => CoA + H+ + 1,2-diisoheptadecanoyl-sn-glycerol 3-phosphate | cytosol | 2.3.1.51 | SPHCH_RS11830 and SPHCH_RS05625 and SPHCH_RS05315 | -
rxn10220_c0: isoheptadecanoyl-phosphatidate cytidylyltransferase | CTP + 1,2-diisoheptadecanoyl-sn-glycerol 3-phosphate <=> PPi + H+ + CDP-1,2-diisoheptadecanoylglycerol | cytosol | 2.7.7.41 | SPHCH_RS15830 and SPHCH_RS06730 | -
rxn10226_c0: isoheptadecanoyl-CDPdiacylglycerol-serine O-phosphatidyltransferase | L-Serine + CDP-1,2-diisoheptadecanoylglycerol => CMP + 2 H+ + Diisoheptadecanoylphosphatidylserine | cytosol | 2.7.8.8 | SPHCH_RS06765 | -
rxn10232_c0: isoheptadecanoyl-phosphatidylserine decarboxylase | 2 H+ + Diisoheptadecanoylphosphatidylserine <=> CO2 + Diisoheptadecanoylphosphatidylethanolamine | cytosol | 4.1.1.65 | SPHCH_RS06770 | -
rxn10259_c0: isoheptadecanoyl-CDPdiacylglycerol:sn-glycerol-3-phosphate 3-phosphatidyltransferase | Glycerol-3-phosphate + CDP-1,2-diisoheptadecanoylglycerol <=> CMP + Diisoheptadecanoylphosphatidylglycerophosphate | cytosol | 2.7.8.5 | SPHCH_RS05620 | -
rxn10265_c0: isoheptadecanoyl-Phosphatidylglycerophosphate phosphohydrolase | H2O + Diisoheptadecanoylphosphatidylglycerophosphate => Phosphate + H+ + Diisoheptadecanoylphosphatidylglycerol | cytosol | 3.1.3.27 | - | -
rxn05383_c0: 3-methylbutanoyl-CoA:[acyl-carrier-protein] transferase | Isovaleryl-CoA + ACP <=> CoA + H+ + isovaleryl-ACP | cytosol | 2.3.1.0 | SPHCH_RS01595 | -
rxn05384_c0: 3-methylbutanoyl-ACP:malonyl-[acyl-carrier-protein] C-acyltransferase (decarboxylating) | Malonyl-acyl-carrierprotein- + isovaleryl-ACP => CO2 + ACP + 5-methyl-3-oxo-hexanoyl-ACP | cytosol | 2.3.1.0 | SPHCH_RS01615 and SPHCH_RS11630 | -
rxn05385_c0: 5-methyl-3-oxo-hexanoyl-ACP:NADP+ oxidoreductase | NADPH + H+ + 5-methyl-3-oxo-hexanoyl-ACP <=> NADP + 5-methyl-3-hydroxy-hexanoyl-ACP | cytosol | 1.1.1.0 | SPHCH_RS16655 and SPHCH_RS17765 and SPHCH_RS19040 and SPHCH_RS15340 and SPHCH_RS19190 and SPHCH_RS16485 and SPHCH_RS19910 and SPHCH_RS16510 and SPHCH_RS17830 and SPHCH_RS17405 and SPHCH_RS17245 and SPHCH_RS12745 and SPHCH_RS19755 and SPHCH_RS16415 and SPHCH_RS17260 and SPHCH_RS10585 and SPHCH_RS00790 and SPHCH_RS17415 and SPHCH_RS09460 and SPHCH_RS17700 and SPHCH_RS01605 and SPHCH_RS14610 and SPHCH_RS00505 and SPHCH_RS16235 and SPHCH_RS16270 and SPHCH_RS19235 and SPHCH_RS16300 and SPHCH_RS16640 and SPHCH_RS19295 and SPHCH_RS16120 and SPHCH_RS15330 and SPHCH_RS18880 and SPHCH_RS19490 and SPHCH_RS16630 and SPHCH_RS12715 and SPHCH_RS17580 and SPHCH_RS17745 and SPHCH_RS00865 and SPHCH_RS16615 and SPHCH_RS16645 and SPHCH_RS19765 and SPHCH_RS14990 and SPHCH_RS18980 and SPHCH_RS19125 | -
rxn05386_c0: 5-methyl-3-hydroxy-hexanoyl-ACP hydro-lyase | 5-methyl-3-hydroxy-hexanoyl-ACP => H2O + 5-methyl-trans-hex-2-enoyl-ACP | cytosol | 4.2.1.0 | - | -
rxn05439_c0: 5-methyl-trans-hex-2-enoyl-ACP:NAD+ oxidoreductase (A-specific) | NADH + H+ + 5-methyl-trans-hex-2-enoyl-ACP => NAD + 5-methyl-hexanoyl-ACP | cytosol | 1.3.1.0 | SPHCH_RS09850 | -
rxn05388_c0: 5-methyl-hexanoyl-ACP:malonyl-[acyl-carrier-protein] C-acyltransferase (decarboxylating) | Malonyl-acyl-carrierprotein- + 5-methyl-hexanoyl-ACP => CO2 + ACP + 7-methyl-3-oxo-octanoyl-ACP | cytosol | 2.3.1.0 | SPHCH_RS01615 and SPHCH_RS11630 | -
rxn05389_c0: 7-methyl-3-oxo-octanoyl-ACP:NADP+ oxidoreductase | NADPH + H+ + 7-methyl-3-oxo-octanoyl-ACP <=> NADP + 7-methyl-3-hydroxy-octanoyl-ACP | cytosol | 1.1.1.0 | SPHCH_RS16655 and SPHCH_RS17765 and SPHCH_RS19040 and SPHCH_RS19190 and SPHCH_RS15340 and SPHCH_RS16485 and SPHCH_RS16510 and SPHCH_RS17830 and SPHCH_RS17405 and SPHCH_RS19910 and SPHCH_RS17245 and SPHCH_RS19755 and SPHCH_RS12745 and SPHCH_RS16415 and SPHCH_RS17260 and SPHCH_RS09460 and SPHCH_RS10585 and SPHCH_RS00790 and SPHCH_RS17415 and SPHCH_RS17700 and SPHCH_RS01605 and SPHCH_RS14610 and SPHCH_RS00505 and SPHCH_RS16235 and SPHCH_RS16270 and SPHCH_RS19235 and SPHCH_RS16300 and SPHCH_RS16640 and SPHCH_RS19295 and SPHCH_RS16120 and SPHCH_RS15330 and SPHCH_RS18880 and SPHCH_RS19490 and SPHCH_RS16630 and SPHCH_RS12715 and SPHCH_RS16615 and SPHCH_RS17745 and SPHCH_RS17580 and SPHCH_RS00865 and SPHCH_RS19765 and SPHCH_RS16645 and SPHCH_RS14990 and SPHCH_RS18980 and SPHCH_RS19125 | -
rxn05390_c0: 7-methyl-3-hydroxy-octanoyl-ACP hydro-lyase | 7-methyl-3-hydroxy-octanoyl-ACP => H2O + 7-methyl-trans-oct-2-enoyl-ACP | cytosol | 4.2.1.0 | - | -
rxn05440_c0: 7-methyl-trans-oct-2-enoyl-ACP:NAD+ oxidoreductase (A-specific) | NADH + H+ + 7-methyl-trans-oct-2-enoyl-ACP => NAD + 7-methyl-octanoyl-ACP | cytosol | 1.3.1.0 | SPHCH_RS09850 | -
rxn05392_c0: 7-methyl-octanoyl-ACP:malonyl-[acyl-carrier-protein] C-acyltransferase (decarboxylating) | Malonyl-acyl-carrierprotein- + 7-methyl-octanoyl-ACP => CO2 + ACP + 9-methyl-3-oxo-decanoyl-ACP | cytosol | 2.3.1.0 | SPHCH_RS01615 and SPHCH_RS11630 | -
rxn05393_c0: 9-methyl-3-oxo-decanoyl-ACP:NADP+ oxidoreductase | NADPH + H+ + 9-methyl-3-oxo-decanoyl-ACP <=> NADP + 9-methyl-3-hydroxy-decanoyl-ACP | cytosol | 1.1.1.0 | SPHCH_RS16655 and SPHCH_RS17765 and SPHCH_RS19040 and SPHCH_RS19190 and SPHCH_RS15340 and SPHCH_RS16485 and SPHCH_RS17830 and SPHCH_RS17405 and SPHCH_RS16510 and SPHCH_RS19910 and SPHCH_RS17245 and SPHCH_RS12745 and SPHCH_RS19755 and SPHCH_RS16415 and SPHCH_RS17260 and SPHCH_RS09460 and SPHCH_RS00790 and SPHCH_RS17415 and SPHCH_RS10585 and SPHCH_RS17700 and SPHCH_RS14610 and SPHCH_RS01605 and SPHCH_RS00505 and SPHCH_RS16235 and SPHCH_RS16270 and SPHCH_RS19235 and SPHCH_RS16300 and SPHCH_RS16640 and SPHCH_RS19295 and SPHCH_RS16120 and SPHCH_RS15330 and SPHCH_RS18880 and SPHCH_RS19490 and SPHCH_RS16630 and SPHCH_RS12715 and SPHCH_RS16615 and SPHCH_RS00865 and SPHCH_RS17580 and SPHCH_RS17745 and SPHCH_RS19765 and SPHCH_RS16645 and SPHCH_RS14990 and SPHCH_RS18980 and SPHCH_RS19125 | -
rxn05394_c0: 9-methyl-3-hydroxy-decanoyl-ACP hydro-lyase | 9-methyl-3-hydroxy-decanoyl-ACP => H2O + 9-methyl-trans-dec-2-enoyl-ACP | cytosol | 4.2.1.0 | - | -
rxn05441_c0: 9-methyl-trans-dec-2-enoyl-ACP:NAD+ oxidoreductase (A-specific) | NADH + H+ + 9-methyl-trans-dec-2-enoyl-ACP => NAD + 9-methyl-decanoyl-ACP | cytosol | 1.3.1.0 | SPHCH_RS09850 | -
rxn05396_c0: 9-methyl-decanoyl-ACP:malonyl-[acyl-carrier-protein] C-acyltransferase (decarboxylating) | Malonyl-acyl-carrierprotein- + 9-methyl-decanoyl-ACP => CO2 + ACP + 11-methyl-3-oxo-dodecanoyl-ACP | cytosol | 2.3.1.0 | SPHCH_RS01615 and SPHCH_RS11630 | -
rxn05397_c0: 11-methyl-3-oxo-dodecanoyl-ACP:NADP+ oxidoreductase | NADPH + H+ + 11-methyl-3-oxo-dodecanoyl-ACP <=> NADP + 11-methyl-3-hydroxy-dodecanoyl-ACP | cytosol | 1.1.1.0 | SPHCH_RS16655 and SPHCH_RS17765 and SPHCH_RS19040 and SPHCH_RS19190 and SPHCH_RS15340 and SPHCH_RS16485 and SPHCH_RS16510 and SPHCH_RS17405 and SPHCH_RS17830 and SPHCH_RS19910 and SPHCH_RS17245 and SPHCH_RS12745 and SPHCH_RS19755 and SPHCH_RS16415 and SPHCH_RS17260 and SPHCH_RS09460 and SPHCH_RS00790 and SPHCH_RS17415 and SPHCH_RS10585 and SPHCH_RS17700 and SPHCH_RS14610 and SPHCH_RS01605 and SPHCH_RS00505 and SPHCH_RS16235 and SPHCH_RS16270 and SPHCH_RS19235 and SPHCH_RS16300 and SPHCH_RS16640 and SPHCH_RS19295 and SPHCH_RS16120 and SPHCH_RS15330 and SPHCH_RS18880 and SPHCH_RS19490 and SPHCH_RS16630 and SPHCH_RS12715 and SPHCH_RS16615 and SPHCH_RS17580 and SPHCH_RS00865 and SPHCH_RS17745 and SPHCH_RS19765 and SPHCH_RS16645 and SPHCH_RS14990 and SPHCH_RS18980 and SPHCH_RS19125 | -
rxn05398_c0: 11-methyl-3-hydroxy-dodecanoyl-ACP hydro-lyase | 11-methyl-3-hydroxy-dodecanoyl-ACP => H2O + 11-methyl-trans-dodec-2-enoyl-ACP | cytosol | 4.2.1.0 | - | -
rxn05442_c0: 11-methyl-trans-dodec-2-enoyl-ACP:NAD+ oxidoreductase (A-specific) | NADH + H+ + 11-methyl-trans-dodec-2-enoyl-ACP => NAD + 11-methyl-dodecanoyl-ACP | cytosol | 1.3.1.0 | SPHCH_RS09850 | -
rxn05400_c0: 11-methyl-dodecanoyl-ACP:malonyl-[acyl-carrier-protein] C-acyltransferase (decarboxylating) | Malonyl-acyl-carrierprotein- + 11-methyl-dodecanoyl-ACP => CO2 + ACP + 13-methyl-3-oxo-tetra-decanoyl-ACP | cytosol | 2.3.1.0 | SPHCH_RS01615 and SPHCH_RS11630 | -
rxn05401_c0: 13-methyl-3-oxo-tetra-decanoyl-ACP:NADP+ oxidoreductase | NADPH + H+ + 13-methyl-3-oxo-tetra-decanoyl-ACP <=> NADP + 13-methyl-3-hydroxy-tetra-decanoyl-ACP | cytosol | 1.1.1.0 | SPHCH_RS16655 and SPHCH_RS17765 and SPHCH_RS19040 and SPHCH_RS19190 and SPHCH_RS15340 and SPHCH_RS16485 and SPHCH_RS16510 and SPHCH_RS17405 and SPHCH_RS17830 and SPHCH_RS19910 and SPHCH_RS17245 and SPHCH_RS12745 and SPHCH_RS19755 and SPHCH_RS16415 and SPHCH_RS17260 and SPHCH_RS09460 and SPHCH_RS00790 and SPHCH_RS17415 and SPHCH_RS10585 and SPHCH_RS17700 and SPHCH_RS14610 and SPHCH_RS01605 and SPHCH_RS00505 and SPHCH_RS16235 and SPHCH_RS16270 and SPHCH_RS19235 and SPHCH_RS16300 and SPHCH_RS16640 and SPHCH_RS19295 and SPHCH_RS16120 and SPHCH_RS15330 and SPHCH_RS18880 and SPHCH_RS19490 and SPHCH_RS16630 and SPHCH_RS12715 and SPHCH_RS16615 and SPHCH_RS17580 and SPHCH_RS00865 and SPHCH_RS17745 and SPHCH_RS19765 and SPHCH_RS16645 and SPHCH_RS14990 and SPHCH_RS18980 and SPHCH_RS19125 | -
rxn05402_c0: 13-methyl-3-hydroxy-tetra-decanoyl-ACP hydro-lyase | 13-methyl-3-hydroxy-tetra-decanoyl-ACP => H2O + 13-methyl-trans-tetra-dec-2-enoyl-ACP | cytosol | 4.2.1.0 | - | -
rxn05443_c0: 13-methyl-trans-tetra-dec-2-enoyl-ACP:NAD+ oxidoreductase (A-specific) | NADH + H+ + 13-methyl-trans-tetra-dec-2-enoyl-ACP => NAD + 13-methyl-tetra-decanoyl-ACP | cytosol | 1.3.1.0 | SPHCH_RS09850 | -
rxn05404_c0: 13-methyl-tetra-decanoyl-ACP:malonyl-[acyl-carrier-protein] C-acyltransferase (decarboxylating) | Malonyl-acyl-carrierprotein- + 13-methyl-tetra-decanoyl-ACP => CO2 + ACP + 15-methyl-3-oxo-hexa-decanoyl-ACP | cytosol | 2.3.1.0 | SPHCH_RS01615 and SPHCH_RS11630 | -
rxn05405_c0: 15-methyl-3-oxo-hexa-decanoyl-ACP:NADP+ oxidoreductase | NADPH + H+ + 15-methyl-3-oxo-hexa-decanoyl-ACP <=> NADP + 15-methyl-3-hydroxy-hexa-decanoyl-ACP | cytosol | 1.1.1.0 | SPHCH_RS16655 and SPHCH_RS17765 and SPHCH_RS19040 and SPHCH_RS19190 and SPHCH_RS15340 and SPHCH_RS16485 and SPHCH_RS17830 and SPHCH_RS17405 and SPHCH_RS16510 and SPHCH_RS19910 and SPHCH_RS17245 and SPHCH_RS12745 and SPHCH_RS19755 and SPHCH_RS16415 and SPHCH_RS17260 and SPHCH_RS09460 and SPHCH_RS00790 and SPHCH_RS17415 and SPHCH_RS10585 and SPHCH_RS17700 and SPHCH_RS14610 and SPHCH_RS01605 and SPHCH_RS00505 and SPHCH_RS16235 and SPHCH_RS16270 and SPHCH_RS19235 and SPHCH_RS16300 and SPHCH_RS16640 and SPHCH_RS19295 and SPHCH_RS16120 and SPHCH_RS15330 and SPHCH_RS18880 and SPHCH_RS19490 and SPHCH_RS16630 and SPHCH_RS12715 and SPHCH_RS16615 and SPHCH_RS00865 and SPHCH_RS17580 and SPHCH_RS17745 and SPHCH_RS19765 and SPHCH_RS16645 and SPHCH_RS14990 and SPHCH_RS18980 and SPHCH_RS19125 | -
rxn05406_c0: 15-methyl-3-hydroxy-hexa-decanoyl-ACP hydro-lyase | 15-methyl-3-hydroxy-hexa-decanoyl-ACP => H2O + 15-methyl-trans-hexa-dec-2-enoyl-ACP | cytosol | 4.2.1.0 | - | -
rxn05444_c0: 15-methyl-trans-hexa-dec-2-enoyl-ACP:NAD+ oxidoreductase (A-specific) | NADH + H+ + 15-methyl-trans-hexa-dec-2-enoyl-ACP => NAD + 15-methyl-hexa-decanoyl-ACP | cytosol | 1.3.1.0 | SPHCH_RS09850 | -
rxn05410_c0: 4-methyl-3-oxo-pentanoyl-ACP:NADP+ oxidoreductase | NADPH + H+ + 4-methyl-3-oxo-pentanoyl-ACP <=> NADP + 4-methyl-3-hydroxy-pentanoyl-ACP | cytosol | 1.1.1.0 | SPHCH_RS16655 and SPHCH_RS17765 and SPHCH_RS19040 and SPHCH_RS15340 and SPHCH_RS19190 and SPHCH_RS16485 and SPHCH_RS19910 and SPHCH_RS17405 and SPHCH_RS17830 and SPHCH_RS16510 and SPHCH_RS17245 and SPHCH_RS19755 and SPHCH_RS12745 and SPHCH_RS16415 and SPHCH_RS17260 and SPHCH_RS10585 and SPHCH_RS00790 and SPHCH_RS17415 and SPHCH_RS09460 and SPHCH_RS17700 and SPHCH_RS14610 and SPHCH_RS01605 and SPHCH_RS00505 and SPHCH_RS16235 and SPHCH_RS16270 and SPHCH_RS19235 and SPHCH_RS16300 and SPHCH_RS16640 and SPHCH_RS19295 and SPHCH_RS16120 and SPHCH_RS15330 and SPHCH_RS18880 and SPHCH_RS19490 and SPHCH_RS16630 and SPHCH_RS12715 and SPHCH_RS17580 and SPHCH_RS00865 and SPHCH_RS17745 and SPHCH_RS16615 and SPHCH_RS16645 and SPHCH_RS19765 and SPHCH_RS14990 and SPHCH_RS18980 and SPHCH_RS19125 | -
rxn05360_c0: 4-methyl-3-oxo-hexanoyl-ACP:NADP+ oxidoreductase | NADPH + H+ + 4-methyl-3-oxo-hexanoyl-ACP <=> NADP + 4-methyl-3-hydroxy-hexanoyl-ACP | cytosol | 1.1.1.0 | SPHCH_RS16655 and SPHCH_RS17765 and SPHCH_RS19040 and SPHCH_RS19190 and SPHCH_RS15340 and SPHCH_RS16485 and SPHCH_RS17830 and SPHCH_RS16510 and SPHCH_RS17405 and SPHCH_RS19910 and SPHCH_RS17245 and SPHCH_RS19755 and SPHCH_RS12745 and SPHCH_RS16415 and SPHCH_RS17260 and SPHCH_RS09460 and SPHCH_RS10585 and SPHCH_RS00790 and SPHCH_RS17415 and SPHCH_RS17700 and SPHCH_RS01605 and SPHCH_RS14610 and SPHCH_RS00505 and SPHCH_RS16235 and SPHCH_RS16270 and SPHCH_RS19235 and SPHCH_RS16300 and SPHCH_RS16640 and SPHCH_RS19295 and SPHCH_RS16120 and SPHCH_RS15330 and SPHCH_RS18880 and SPHCH_RS19490 and SPHCH_RS16630 and SPHCH_RS12715 and SPHCH_RS16615 and SPHCH_RS17745 and SPHCH_RS00865 and SPHCH_RS17580 and SPHCH_RS19765 and SPHCH_RS16645 and SPHCH_RS14990 and SPHCH_RS18980 and SPHCH_RS19125 | -
rxn05361_c0: 4-methyl-3-hydroxy-hexanoyl-ACP hydro-lyase | 4-methyl-3-hydroxy-hexanoyl-ACP => H2O + 4-methyl-trans-hex-2-enoyl-ACP | cytosol | 4.2.1.0 | - | -
rxn05433_c0: 4-methyl-trans-hex-2-enoyl-ACP:NAD+ oxidoreductase (A-specific) | NADH + H+ + 4-methyl-trans-hex-2-enoyl-ACP => NAD + 4-methyl-hexanoyl-ACP | cytosol | 1.3.1.0 | SPHCH_RS09850 | -
rxn05363_c0: 4-methyl-hexanoyl-ACP:malonyl-[acyl-carrier-protein] C-acyltransferase (decarboxylating) | Malonyl-acyl-carrierprotein- + 4-methyl-hexanoyl-ACP => CO2 + ACP + 6-methyl-3-oxo-octanoyl-ACP | cytosol | 2.3.1.0 | SPHCH_RS01615 and SPHCH_RS11630 | -
rxn05364_c0: 6-methyl-3-oxo-octanoyl-ACP:NADP+ oxidoreductase | NADPH + H+ + 6-methyl-3-oxo-octanoyl-ACP <=> NADP + 6-methyl-3-hydroxy-octanoyl-ACP | cytosol | 1.1.1.0 | SPHCH_RS16655 and SPHCH_RS17765 and SPHCH_RS19040 and SPHCH_RS15340 and SPHCH_RS19190 and SPHCH_RS16485 and SPHCH_RS19910 and SPHCH_RS16510 and SPHCH_RS17830 and SPHCH_RS17405 and SPHCH_RS17245 and SPHCH_RS12745 and SPHCH_RS19755 and SPHCH_RS16415 and SPHCH_RS17260 and SPHCH_RS10585 and SPHCH_RS00790 and SPHCH_RS17415 and SPHCH_RS09460 and SPHCH_RS17700 and SPHCH_RS01605 and SPHCH_RS14610 and SPHCH_RS00505 and SPHCH_RS16235 and SPHCH_RS16270 and SPHCH_RS19235 and SPHCH_RS16300 and SPHCH_RS16640 and SPHCH_RS19295 and SPHCH_RS16120 and SPHCH_RS15330 and SPHCH_RS18880 and SPHCH_RS19490 and SPHCH_RS16630 and SPHCH_RS12715 and SPHCH_RS17580 and SPHCH_RS17745 and SPHCH_RS00865 and SPHCH_RS16615 and SPHCH_RS16645 and SPHCH_RS19765 and SPHCH_RS14990 and SPHCH_RS18980 and SPHCH_RS19125 | -
rxn05365_c0: 6-methyl-3-hydroxy-octanoyl-ACP hydro-lyase | 6-methyl-3-hydroxy-octanoyl-ACP => H2O + 6-methyl-trans-oct-2-enoyl-ACP | cytosol | 4.2.1.0 | - | -
rxn05434_c0: 6-methyl-trans-oct-2-enoyl-ACP:NAD+ oxidoreductase (A-specific) | NADH + H+ + 6-methyl-trans-oct-2-enoyl-ACP => NAD + 6-methyl-octanoyl-ACP | cytosol | 1.3.1.0 | SPHCH_RS09850 | -
rxn05367_c0: 6-methyl-octanoyl-ACP:malonyl-[acyl-carrier-protein] C-acyltransferase (decarboxylating) | Malonyl-acyl-carrierprotein- + 6-methyl-octanoyl-ACP => CO2 + ACP + 8-methyl-3-oxo-decanoyl-ACP | cytosol | 2.3.1.0 | SPHCH_RS01615 and SPHCH_RS11630 | -
rxn05368_c0: 8-methyl-3-oxo-decanoyl-ACP:NADP+ oxidoreductase | NADPH + H+ + 8-methyl-3-oxo-decanoyl-ACP <=> NADP + 8-methyl-3-hydroxy-decanoyl-ACP | cytosol | 1.1.1.0 | SPHCH_RS16655 and SPHCH_RS17765 and SPHCH_RS19040 and SPHCH_RS19190 and SPHCH_RS15340 and SPHCH_RS16485 and SPHCH_RS16510 and SPHCH_RS17405 and SPHCH_RS17830 and SPHCH_RS19910 and SPHCH_RS17245 and SPHCH_RS12745 and SPHCH_RS19755 and SPHCH_RS16415 and SPHCH_RS17260 and SPHCH_RS09460 and SPHCH_RS00790 and SPHCH_RS17415 and SPHCH_RS10585 and SPHCH_RS17700 and SPHCH_RS14610 and SPHCH_RS01605 and SPHCH_RS00505 and SPHCH_RS16235 and SPHCH_RS16270 and SPHCH_RS19235 and SPHCH_RS16300 and SPHCH_RS16640 and SPHCH_RS19295 and SPHCH_RS16120 and SPHCH_RS15330 and SPHCH_RS18880 and SPHCH_RS19490 and SPHCH_RS16630 and SPHCH_RS12715 and SPHCH_RS16615 and SPHCH_RS17580 and SPHCH_RS00865 and SPHCH_RS17745 and SPHCH_RS19765 and SPHCH_RS16645 and SPHCH_RS14990 and SPHCH_RS18980 and SPHCH_RS19125 | -